98672.5 (emmamglass/ProbioticsAndWomensHealth): Riboflavin metabolism
Organism: Arthrobacter luteolus
10 reactions and 16 genes.
The model file names no subsystems; reactions are grouped by the subsystem or pathway that their identifiers have in BiGG, VMH, KEGG or MetaCyc, so a group may be only a fragment of its pathway.
Identifiers like erm:EYR00_04730 are KEGG genes, often of other species, which seem to stand in for this genome's matching genes.

1. 5-amino-6-(5-phosphoribitylamino)uracil phosphatase, EC 3.1.3.-, 3.1.3.104
   5-Amino-6--5-phosphoribitylaminouracil + H2O → 4--1-D-Ribitylamino-5-aminouracil + Phosphate  (cytosol)
   Genes: erm:EYR00_04730 or cry:B7495_00820 or rfs:C1I64_00535

2. 5-amino-6-(D-ribitylamino)uracil butanedionetransferase, EC 2.5.1.78
   4--1-D-Ribitylamino-5-aminouracil + 3-4-dihydroxy-2-butanone4-phosphate → 2 H2O + Phosphate + H+ + 6-7-Dimethyl-8--1-D-ribityllumazine  (cytosol)
   Genes: acry:AC20117_17860

3. 6,7-Dimethyl-8-(1-D-ribityl)lumazine:6,7-dimethyl-8-(1-D-ribityl), EC 2.5.1.9
   2 6-7-Dimethyl-8--1-D-ribityllumazine + H+ → Riboflavin + 4--1-D-Ribitylamino-5-aminouracil  (cytosol)
   Genes: arr:ARUE_c17290

4. ATP:riboflavin 5'-phosphotransferase, EC 2.7.1.26
   ATP + Riboflavin ⇌ ADP + FMN  (cytosol)
   Genes: psni:NIBR502771_18515 or clo:HMPREF0868_0253 or sbr:SY1_23010

5. Fmn Hydrolase, EC 3.1.3.-, 3.1.3.102, 3.1.3.2
   FMN + H2O → Riboflavin + Phosphate + H+  (cytosol)
   Genes: erm:EYR00_04730

6. ATP:FMN adenylyltransferase, EC 2.7.7.2
   ATP + FMN → PPi + FAD  (cytosol)
   Genes: psni:NIBR502771_18515 or clo:HMPREF0868_0253 or sbr:SY1_23010

7. GTP 7,8-8,9-dihydrolase (diphosphate-forming), EC 3.5.4.25
   3 H2O + GTP → 2,5-Diamino-6-(5'-phosphoribosylamino)-4-pyrimidineone + PPi + Formate + 3 H+  (cytosol)
   Genes: arn:CGK93_10245 or arn:CGK93_09590 or acry:AC20117_17855

8. 2,5-Diamino-6-hydroxy-4-(5-phosphoribosylamino)-pyrimidine 2-aminohydrolase, EC 3.5.4.26
   H2O + H+ + 2,5-Diamino-6-(5'-phosphoribosylamino)-4-pyrimidineone → 5-Amino-6--5-phosphoribosylaminouracil + NH3  (cytosol)
   Genes: krs:EQG70_10855 or ltr:EVS81_07720 or elq:Ga0102493_11445 or jde:Jden_0680

9. 5-Amino-6-(5-Phosphoribitylamino)Uracil:Nadp+ 1'-Oxidoreductase, EC 1.1.1.193
   NADP + 5-Amino-6--5-phosphoribitylaminouracil ⇌ NADPH + H+ + 5-Amino-6--5-phosphoribosylaminouracil  (cytosol)
   Genes: krs:EQG70_10855 or sco:SCO6058 or ltr:EVS81_07720 or elq:Ga0102493_11445 or jde:Jden_0680

10. 3,4-Dihydroxy-2-butanone 4-phosphate synthase, EC 4.1.99.12
   D-Ribulose5-phosphate → 3-4-dihydroxy-2-butanone4-phosphate + Formate + H+  (cytosol)
   Genes: arn:CGK93_09590

Genes: erm:EYR00_04730, cry:B7495_00820, rfs:C1I64_00535, arn:CGK93_10245, arn:CGK93_09590, acry:AC20117_17855, krs:EQG70_10855, ltr:EVS81_07720, elq:Ga0102493_11445, jde:Jden_0680, sco:SCO6058, arr:ARUE_c17290, psni:NIBR502771_18515, clo:HMPREF0868_0253, sbr:SY1_23010, acry:AC20117_17860